Propanoate metabolism in Rhizobium leguminosarum bv. trifolii (strain WSM2304)
Subsystem of Path2Models BMID000000140378, a genome-scale metabolic model of Rhizobium leguminosarum bv. trifolii (strain WSM2304). It holds 23 reactions and 44 genes.
The model assigns no subsystems; reactions are grouped by the KEGG pathway of their KEGG reaction, so a group may be only a fragment of its pathway. Arrows are two-way because the pipeline did not curate directions.

1. Acetyl-CoA:acetyl-CoA C-acetyltransferase, EC 2.3.1.16, 2.3.1.9
   CoA + acetoacetyl-CoA(4-) ⇌ 2 acetyl-CoA(4-)  (intracellular)
   Genes: Rleg2_0214 or Rleg2_3822 or Rleg2_4383 or Rleg2_4676 or Rleg2_5883 or Rleg2_6077
   KEGG R00238

2. malonyl-CoA carboxy-lyase (acetyl-CoA-forming), EC 4.1.1.9
   H(+) + malonyl-CoA(5-) ⇌ CO(2) + acetyl-CoA(4-)  (intracellular)
   Genes: Rleg2_0573
   KEGG R00233

3. 3-Oxopropanoate:NAD+ oxidoreductase (decarboxylating, CoA-acetylating), EC 1.2.1.-, 1.2.1.18, 1.2.1.27
   CoA + 3-oxopropanoate + NAD(+) ⇌ NADH(2-) + CO(2) + acetyl-CoA(4-)  (intracellular)
   Genes: Rleg2_0386 or MetaCyc_GJB3_392_MONOMER
   KEGG R00705

4. 3-Oxopropanoate:NADP+ oxidoreductase (decarboxylating, CoA-acetylating), EC 1.2.1.-, 1.2.1.18
   CO(2) + acetyl-CoA(4-) + NADPH ⇌ CoA + 3-oxopropanoate + NADP(+)  (intracellular)
   Genes: Rleg2_0386
   KEGG R00706

5. L-Alanine:3-oxopropanoate aminotransferase, EC 2.6.1.18
   3-oxopropanoate + L-alanine zwitterion ⇌ beta-alanine zwitterion + pyruvate  (intracellular)
   Genes: Rleg2_2828 or Rleg2_4833 or Rleg2_4026 or Rleg2_6300 or MetaCyc_GJB3_4899_MONOMER
   KEGG R00907

6. beta-alanine:2-oxoglutarate aminotransferase, EC 2.6.1.19, 2.6.1.55
   3-oxopropanoate + L-glutamate ⇌ beta-alanine zwitterion + 2-oxoglutarate  (intracellular)
   Genes: Rleg2_4026 or Rleg2_6300 or Rleg2_2828 or Rleg2_4833 or MetaCyc_GJB3_6367_MONOMER or MetaCyc_GJB3_4088_MONOMER
   KEGG R00908

7. 3-oxopropanoate:NADP+ oxidoreductase (CoA-malonylating), EC 1.2.1.-, 1.2.1.18, 1.2.1.75
   H(+) + malonyl-CoA(5-) + NADPH ⇌ CoA + 3-oxopropanoate + NADP(+)  (intracellular)
   Genes: Rleg2_0386
   KEGG R00740

8. 3-hydroxypropanoate:NAD+ oxidoreductase, EC 1.1.1.59
   H(+) + NADH(2-) + 3-oxopropanoate ⇌ NAD(+) + 3-hydroxypropanoate  (intracellular)
   Genes: MetaCyc_GJB3_4676_MONOMER
   KEGG R01608

9. R03158, EC 3.1.2.4
   H(+) + CoA + 3-hydroxypropanoate ⇌ 3-hydroxypropanoyl-CoA(4-) + H2O  (intracellular)
   Genes: MetaCyc_GJB3_232_MONOMER
   KEGG R03158

10. 3-Hydroxypropionyl-CoA hydro-lyase, EC 4.2.1.116, 4.2.1.17
   H2O + acryloyl-CoA(4-) ⇌ 3-hydroxypropanoyl-CoA(4-)  (intracellular)
   Genes: Rleg2_0216 or Rleg2_4369 or MetaCyc_GJB3_232_MONOMER
   KEGG R03045

11. (S)-Methylmalonate semialdehyde:NAD+ oxidoreductase (CoA-propanoylating), EC 1.2.1.27
   CoA + NAD(+) + (S)-methylmalonate semialdehyde ⇌ NADH(2-) + CO(2) + propionyl-CoA(4-)  (intracellular)
   Genes: Rleg2_0386
   KEGG R00935

12. 3-Oxopropanoate:NAD+ oxidoreductase (decarboxylating, CoA-acetylating), EC 1.2.1.18
   H(+) + NADH(2-) + (R)-methylmalonyl-CoA(5-) ⇌ CoA + NAD(+) + (S)-methylmalonate semialdehyde  (intracellular)
   Genes: Rleg2_0386
   KEGG R03381

13. Propanoyl-CoA:carbon-dioxide ligase (ADP-forming), EC 6.4.1.3
   H(+) + (S)-methylmalonyl-CoA(5-) + ADP + phosphate ⇌ ATP + bicarbonate + propionyl-CoA(4-)  (intracellular)
   Genes: Rleg2_1874 or Rleg2_6137 or Rleg2_6139
   KEGG R01859

14. Acetyl-CoA:carbon-dioxide ligase (ADP-forming), EC 6.4.1.2
   H(+) + malonyl-CoA(5-) + ADP + phosphate ⇌ acetyl-CoA(4-) + ATP + bicarbonate  (intracellular)
   Genes: Rleg2_1536 or Rleg2_1537 or Rleg2_3599 or Rleg2_3956 or Rleg2_4556 or Rleg2_4557
   KEGG R00742

15. Propionyladenylate:CoA propionyltransferase, EC 6.2.1.1, 6.2.1.17
   H(+) + AMP + propionyl-CoA(4-) ⇌ CoA + propanoyl-AMP(1-)  (intracellular)
   Genes: Rleg2_3922 or Rleg2_3543 or Rleg2_3920 or Rleg2_6131
   KEGG R00926

16. ATP:propanoate adenylyltransferase, EC 2.8.3.1, 6.2.1.1, 6.2.1.17
   H(+) + ATP + propionate ⇌ diphosphate(3-) + propanoyl-AMP(1-)  (intracellular)
   Genes: Rleg2_3922 or Rleg2_3543 or Rleg2_3920 or Rleg2_6131
   KEGG R01354

17. Propanoyl-CoA:(acceptor) 2,3-oxidoreductase, EC 1.3.8.7, 1.3.99.3
   Electron-transferring flavoprotein + propionyl-CoA(4-) ⇌ a reduced electron-transfer flavoprotein + acryloyl-CoA(4-)  (intracellular)
   Genes: Rleg2_3795 or Rleg2_4494
   KEGG R04432

18. glycerone-phosphate phosphate-lyase (methylglyoxal-forming), EC 4.2.3.3
   methylglyoxal + phosphate ⇌ glycerone phosphate  (intracellular)
   Genes: Rleg2_4130 or MetaCyc_GJB3_4194_MONOMER
   KEGG R01016

19. ATP:propanoate phosphotransferase, EC 2.7.2.1, 2.7.2.15
   ATP + propionate ⇌ propanoyl phosphate + ADP  (intracellular)
   Genes: Rleg2_3179
   KEGG R01353

20. Succinate:CoA ligase (ADP-forming), EC 6.2.1.4, 6.2.1.5
   ADP + phosphate + succinyl-CoA(5-) ⇌ CoA + succinate(2-) + ATP  (intracellular)
   Genes: Rleg2_3682 or Rleg2_3684
   KEGG R00405

21. Succinate:CoA ligase (GDP-forming), EC 6.2.1.4
   H(+) + CoA + succinate(2-) + GTP ⇌ GDP(2-) + phosphate + succinyl-CoA(5-)  (intracellular)
   Genes: Rleg2_3682 or Rleg2_3684
   KEGG R00432

22. (R)-Methylmalonyl-CoA CoA-carbonylmutase, EC 5.4.99.2
   succinyl-CoA(5-) ⇌ (R)-methylmalonyl-CoA(5-)  (intracellular)
   Genes: Rleg2_6136 or Rleg2_6511
   KEGG R00833

23. Methylmalonyl-CoA epimerase, EC 5.1.99.1
   (R)-methylmalonyl-CoA(5-) ⇌ (S)-methylmalonyl-CoA(5-)  (intracellular)
   Genes: Rleg2_1277 or Rleg2_6135
   KEGG R02765